# Fatty acid biosynthesis - Porphyrobacter sp. ULC335
KEGG pathway poru00061
Organism: Porphyrobacter sp. ULC335 (Prokaryotes > Bacteria > Alphaproteobacteria > Porphyrobacter)
Projected from a reference pathway through KEGG orthologs, so not all of it need apply to this organism.
Only part of this genome's gene assignments is listed here.
Class: Metabolism > Lipid metabolism

[Reactions]
* Acetyl-[acyl-carrier protein] + Malonyl-[acyl-carrier protein] => Acetoacetyl-[acp]. Acetyl-[acyl-carrier protein] + Malonyl-[acyl-carrier protein] <=> Acetoacetyl-[acp] + CO2 + Acyl-carrier protein (R04355, EC 2.3.1.179). Catalysed by 3-oxoacyl-[acyl-carrier-protein] synthase II: fabF (KVF90_10025).
* But-2-enoyl-[acyl-carrier protein] <=> Butyryl-[acp]. Butyryl-[acp] + NAD+ <=> But-2-enoyl-[acyl-carrier protein] + NADH + H+ (R04429, EC 1.3.1.9). Catalysed by enoyl-[acyl-carrier protein] reductase I: fabI (KVF90_02485).
* But-2-enoyl-[acyl-carrier protein] <=> Butyryl-[acp]. Butyryl-[acp] + NADP+ <=> But-2-enoyl-[acyl-carrier protein] + NADPH + H+ (R04430, EC 1.3.1.10). Catalysed by enoyl-[acyl-carrier protein] reductase I: fabI.
* Butyryl-[acp] + Malonyl-[acyl-carrier protein] => 3-Oxohexanoyl-[acp]. Butyryl-[acp] + Malonyl-[acyl-carrier protein] <=> 3-Oxohexanoyl-[acp] + CO2 + Acyl-carrier protein (R04952, EC 2.3.1.179). Catalysed by 3-oxoacyl-[acyl-carrier-protein] synthase II: fabF.
* trans-Hex-2-enoyl-[acp] <=> Hexanoyl-[acp]. Hexanoyl-[acp] + NAD+ <=> trans-Hex-2-enoyl-[acp] + NADH + H+ (R04955, EC 1.3.1.9). Catalysed by enoyl-[acyl-carrier protein] reductase I: fabI.
* trans-Hex-2-enoyl-[acp] <=> Hexanoyl-[acp]. Hexanoyl-[acp] + NADP+ <=> trans-Hex-2-enoyl-[acp] + NADPH + H+ (R04956, EC 1.3.1.10). Catalysed by enoyl-[acyl-carrier protein] reductase I: fabI.
* Hexanoyl-[acp] + Malonyl-[acyl-carrier protein] => 3-Oxooctanoyl-[acp]. Hexanoyl-[acp] + Malonyl-[acyl-carrier protein] <=> 3-Oxooctanoyl-[acp] + CO2 + Acyl-carrier protein (R04957, EC 2.3.1.179). Catalysed by 3-oxoacyl-[acyl-carrier-protein] synthase II: fabF.
* trans-Oct-2-enoyl-[acp] <=> Octanoyl-[acp]. Octanoyl-[acp] + NAD+ <=> trans-Oct-2-enoyl-[acp] + NADH + H+ (R04958, EC 1.3.1.9). Catalysed by enoyl-[acyl-carrier protein] reductase I: fabI.
* trans-Oct-2-enoyl-[acp] <=> Octanoyl-[acp]. Octanoyl-[acp] + NADP+ <=> trans-Oct-2-enoyl-[acp] + NADPH + H+ (R04959, EC 1.3.1.10). Catalysed by enoyl-[acyl-carrier protein] reductase I: fabI.
* Octanoyl-[acp] + Malonyl-[acyl-carrier protein] => 3-Oxodecanoyl-[acp]. Octanoyl-[acp] + Malonyl-[acyl-carrier protein] <=> 3-Oxodecanoyl-[acp] + CO2 + Acyl-carrier protein (R04960, EC 2.3.1.179). Catalysed by 3-oxoacyl-[acyl-carrier-protein] synthase II: fabF.
* trans-Dec-2-enoyl-[acp] <=> Decanoyl-[acp]. Decanoyl-[acp] + NAD+ <=> trans-Dec-2-enoyl-[acp] + NADH + H+ (R04961, EC 1.3.1.9). Catalysed by enoyl-[acyl-carrier protein] reductase I: fabI.
* trans-Dec-2-enoyl-[acp] <=> Decanoyl-[acp]. Decanoyl-[acp] + NADP+ <=> trans-Dec-2-enoyl-[acp] + NADPH + H+ (R04962, EC 1.3.1.10). Catalysed by enoyl-[acyl-carrier protein] reductase I: fabI.
* Decanoyl-[acp] + Malonyl-[acyl-carrier protein] => 3-Oxododecanoyl-[acp]. Decanoyl-[acp] + Malonyl-[acyl-carrier protein] <=> 3-Oxododecanoyl-[acp] + CO2 + Acyl-carrier protein (R04963, EC 2.3.1.179). Catalysed by 3-oxoacyl-[acyl-carrier-protein] synthase II: fabF.
* trans-Dodec-2-enoyl-[acp] <=> Dodecanoyl-[acyl-carrier protein]. Dodecanoyl-[acyl-carrier protein] + NAD+ <=> trans-Dodec-2-enoyl-[acp] + NADH + H+ (R04724, EC 1.3.1.9). Catalysed by enoyl-[acyl-carrier protein] reductase I: fabI.
* trans-Dodec-2-enoyl-[acp] <=> Dodecanoyl-[acyl-carrier protein]. Dodecanoyl-[acyl-carrier protein] + NADP+ <=> trans-Dodec-2-enoyl-[acp] + NADPH + H+ (R04725, EC 1.3.1.10). Catalysed by enoyl-[acyl-carrier protein] reductase I: fabI.
* Dodecanoyl-[acyl-carrier protein] + Malonyl-[acyl-carrier protein] => 3-Oxotetradecanoyl-[acp]. Dodecanoyl-[acyl-carrier protein] + Malonyl-[acyl-carrier protein] <=> 3-Oxotetradecanoyl-[acp] + CO2 + Acyl-carrier protein (R04726, EC 2.3.1.179). Catalysed by 3-oxoacyl-[acyl-carrier-protein] synthase II: fabF.
* trans-Tetradec-2-enoyl-[acp] <=> Tetradecanoyl-[acp]. Tetradecanoyl-[acp] + NAD+ <=> trans-Tetradec-2-enoyl-[acp] + NADH + H+ (R04966, EC 1.3.1.9). Catalysed by enoyl-[acyl-carrier protein] reductase I: fabI.
* trans-Tetradec-2-enoyl-[acp] <=> Tetradecanoyl-[acp]. Tetradecanoyl-[acp] + NADP+ <=> trans-Tetradec-2-enoyl-[acp] + NADPH + H+ (R04967, EC 1.3.1.10). Catalysed by enoyl-[acyl-carrier protein] reductase I: fabI.
* Tetradecanoyl-[acp] + Malonyl-[acyl-carrier protein] => 3-Oxohexadecanoyl-[acp]. Tetradecanoyl-[acp] + Malonyl-[acyl-carrier protein] <=> 3-Oxohexadecanoyl-[acp] + CO2 + Acyl-carrier protein (R04968, EC 2.3.1.179). Catalysed by 3-oxoacyl-[acyl-carrier-protein] synthase II: fabF.
* trans-Hexadec-2-enoyl-[acp] <=> Hexadecanoyl-[acp]. Hexadecanoyl-[acp] + NAD+ <=> trans-Hexadec-2-enoyl-[acp] + NADH + H+ (R04969, EC 1.3.1.9). Catalysed by enoyl-[acyl-carrier protein] reductase I: fabI.
* trans-Hexadec-2-enoyl-[acp] <=> Hexadecanoyl-[acp]. Hexadecanoyl-[acp] + NADP+ <=> trans-Hexadec-2-enoyl-[acp] + NADPH + H+ (R04970, EC 1.3.1.10). Catalysed by enoyl-[acyl-carrier protein] reductase I: fabI.
* Acetyl-CoA <=> Malonyl-CoA. ATP + Acetyl-CoA + HCO3- <=> ADP + Orthophosphate + Malonyl-CoA (R00742, EC 6.4.1.2). Catalysed by acetyl-CoA carboxylase, biotin carboxylase subunit: accC (KVF90_09450).
* Acyl-[acyl-carrier protein] + Malonyl-[acyl-carrier protein] => 3-Oxoacyl-[acyl-carrier protein]. Acyl-[acyl-carrier protein] + Malonyl-[acyl-carrier protein] <=> 3-Oxoacyl-[acyl-carrier protein] + CO2 + Acyl-carrier protein (R02768, EC 2.3.1.179). Catalysed by 3-oxoacyl-[acyl-carrier-protein] synthase II: fabF.
* trans-2,3-Dehydroacyl-[acyl-carrier protein] <=> Acyl-[acyl-carrier protein]. Acyl-[acyl-carrier protein] + NAD+ <=> trans-2,3-Dehydroacyl-[acyl-carrier protein] + NADH + H+ (R01403, EC 1.3.1.9). Catalysed by enoyl-[acyl-carrier protein] reductase I: fabI.
* trans-2,3-Dehydroacyl-[acyl-carrier protein] <=> Acyl-[acyl-carrier protein]. Acyl-[acyl-carrier protein] + NADP+ <=> trans-2,3-Dehydroacyl-[acyl-carrier protein] + NADPH + H+ (R01404, EC 1.3.1.10). Catalysed by enoyl-[acyl-carrier protein] reductase I: fabI.
* Hexadecanoyl-[acp] + Malonyl-[acyl-carrier protein] => 3-Oxostearoyl-[acp]. Hexadecanoyl-[acp] + Malonyl-[acyl-carrier protein] <=> 3-Oxostearoyl-[acp] + Acyl-carrier protein + CO2 (R07762, EC 2.3.1.179). Catalysed by 3-oxoacyl-[acyl-carrier-protein] synthase II: fabF.
* (2E)-Octadecenoyl-[acp] <=> Octadecanoyl-[acyl-carrier protein]. (2E)-Octadecenoyl-[acp] + NADH + H+ <=> Octadecanoyl-[acyl-carrier protein] + NAD+ (R07765, EC 1.3.1.9). Catalysed by enoyl-[acyl-carrier protein] reductase I: fabI.
